Serotonin and melatonin biosynthesis in Homo sapiens
Subsystem of blankName (saracardoso/Metabolic_Models), a genome-scale metabolic model of Homo sapiens. It holds 13 reactions and 29 genes.

- O2 + tetrahydrobiopterin + tryptophan => 4alpha-hydroxytetrahydrobiopterin + 5-hydroxy-L-tryptophan in the cytosol. MAR04537 (EC 1.14.16.4), encoded by TPH1 or TPH2.
- 5-hydroxy-L-tryptophan + H+ => CO2 + serotonin in the cytosol. MAR04545 (EC 4.1.1.28), encoded by DDC. PMID 11513473.
- acetyl-CoA + serotonin => CoA + H+ + N-acetyl-serotonin in the cytosol. MAR04546 (EC 2.3.1.87), encoded by AANAT.
- N-acetyl-serotonin + SAM => H+ + melatonin + SAH in the cytosol. MAR04547 (EC 2.1.1.4), encoded by ASMT.
- 6-hydroxymelatonin + H+ <=> hydroxide + melatonin in the cytosol. MAR04548 (EC 1.14.14.1), encoded by CYP1B1 or CYP1A1 or CYP1A2. PMID 12044950.
- hydroxide + melatonin => melatonin radical in the cytosol. MAR04552, no gene assigned. PMID 12044950. Closed in the default model.
- melatonin + O2 => formyl-N-acetyl-5-methoxykynurenamine in the cytosol. MAR04550 (EC 1.13.11.52), encoded by IDO1 or IDO2. PMID 12044950, 12044950. Closed in the default model.
- H2O + O2 + serotonin => 5-hydroxyindoleacetaldehyde + H+ + H2O2 + NH3 in the cytosol. MAR04558 (EC 1.4.3.4), encoded by MAOB or MAOA.
- 5-hydroxyindoleacetaldehyde + H2O + NAD+ => 5-hydroxyindoleacetate + 2 H+ + NADH in the cytosol. MAR04559 (EC 1.2.1.3), encoded by ALDH3A2 or ALDH2 or ALDH1B1 or ALDH9A1 or ALDH7A1. PMID 8155713, 8605195. Closed in the default model.
- 5-hydroxyindoleacetaldehyde + H2O + O2 => 5-hydroxyindoleacetate + H+ + H2O2 in the cytosol. MAR04560 (EC 1.2.3.1), encoded by AOX1. PMID 11569919, 16143537.
- 5-hydroxyindoleacetaldehyde + H+ + NADPH <=> 5-hydroxytryptophol + NADP+ in the cytosol. MAR04561 (EC 1.1.1.1), encoded by ADHFE1 or ADH6 or ADH1A or ADH7 or ADH1B or ADH5 or ADH4 or ADH1C. PMID 10336614, 10336614, 10336614.
- 5-hydroxytryptophol + SAM => 5-methoxytryptophol + H+ + SAH in the cytosol. MAR04563 (EC 2.1.1.6), encoded by COMT or LRRC51 or TOMT. PMID 7743212, 11821057.
- cyclic-3-hydroxymelatonin + H2O => hydroxide + melatonin radical in the cytosol. MAR04553, no gene assigned. PMID 12044950. Closed in the default model.